Lactobacillus gasseri CECT 5714 (Tjmoutinho/Lactobacillus): Transport
Organism: Lactobacillus gasseri CECT 5714
96 reactions and 66 genes.
The model file names no subsystems; reactions are grouped by the subsystem or pathway that their identifiers have in BiGG, VMH, KEGG or MetaCyc, so a group may be only a fragment of its pathway.

1. hydrogenase (ubiquinone-8: 2 protons), EC 1.18.99.1
   2 H+ [cytosol] + H2 [cytosol] + Ubiquinone-8 [cytosol] → 2 H+ [extracellular] + Ubiquinol-8 [cytosol]
   Genes: 1185324_._3_._peg_._1759

2. L-methionine R-oxide transport via ABC system
   H2O [cytosol] + ATP [cytosol] + L-methionine R-oxide [extracellular] → ADP [cytosol] + Phosphate [cytosol] + H+ [cytosol] + L-methionine R-oxide [cytosol]
   Genes: 1185324_._3_._peg_._341 and 1185324_._3_._peg_._343

3. Lead (Pb+2) ABC transporter
   H2O [cytosol] + ATP [cytosol] + Pb [cytosol] → ADP [cytosol] + Phosphate [cytosol] + H+ [cytosol] + Pb [extracellular]
   Genes: 1185324_._3_._peg_._1157 or 1185324_._3_._peg_._1846 or 1185324_._3_._peg_._204

4. glycine transport in/out via proton symport, EC 2.A.3.1.-
   Glycine [extracellular] + H+ [extracellular] ⇌ Glycine [cytosol] + H+ [cytosol]
   Genes: 1185324_._3_._peg_._1395 or 1185324_._3_._peg_._1818

5. oligopeptide-transporting ATPase, EC 3.6.3.23, 3.A.1.5.-
   H2O [cytosol] + ATP [cytosol] + L-alanylglycine [extracellular] → ADP [cytosol] + Phosphate [cytosol] + H+ [cytosol] + L-alanylglycine [cytosol]
   Genes: 1185324_._3_._peg_._410 or 1185324_._3_._peg_._408 or 1185324_._3_._peg_._411 or (1185324_._3_._peg_._1822 or 1185324_._3_._peg_._406 or 1185324_._3_._peg_._407 or 1185324_._3_._peg_._457)

6. Dipeptide transport via ABC system (ala-thr), EC 3.A.1.5.-
   H2O [cytosol] + ATP [cytosol] + ala-L-Thr-L [extracellular] → ADP [cytosol] + Phosphate [cytosol] + H+ [cytosol] + ala-L-Thr-L [cytosol]
   Genes: 1185324_._3_._peg_._410 or 1185324_._3_._peg_._408 or 1185324_._3_._peg_._411 or (1185324_._3_._peg_._1822 or 1185324_._3_._peg_._406 or 1185324_._3_._peg_._407 or 1185324_._3_._peg_._457)

7. Dipeptide transport via ABC system (ala-glu), EC 3.A.1.5.-
   H2O [cytosol] + ATP [cytosol] + ala-L-glu-L [extracellular] → ADP [cytosol] + Phosphate [cytosol] + H+ [cytosol] + ala-L-glu-L [cytosol]
   Genes: 1185324_._3_._peg_._410 or 1185324_._3_._peg_._408 or 1185324_._3_._peg_._411 or (1185324_._3_._peg_._1822 or 1185324_._3_._peg_._406 or 1185324_._3_._peg_._407 or 1185324_._3_._peg_._457)

8. salicin transport via PEP:Pyr PTS
   Phosphoenolpyruvate [cytosol] + Salicin [extracellular] ⇌ Pyruvate [cytosol] + Salicin-6P [cytosol]
   Genes: (1185324_._3_._peg_._1681 or 1185324_._3_._peg_._1830) and (1185324_._3_._peg_._1681 or 1185324_._3_._peg_._1830) and (1185324_._3_._peg_._1681 or 1185324_._3_._peg_._1830) and 1185324_._3_._peg_._901

9. D-glucosamine transport via PEP:Pyr PTS
   Phosphoenolpyruvate [cytosol] + GLUM [extracellular] ⇌ Pyruvate [cytosol] + D-Glucosamine phosphate [cytosol]
   Genes: 1185324_._3_._peg_._901

10. D-fructose transport via PEP:Pyr PTS
   Phosphoenolpyruvate [cytosol] + D-Fructose [extracellular] ⇌ Pyruvate [cytosol] + D-fructose-1-phosphate [cytosol]
   Genes: 1185324_._3_._peg_._1226 and 1185324_._3_._peg_._1226 and 1185324_._3_._peg_._1226 and 1185324_._3_._peg_._901

11. mannitol transport via PEP:Pyr PTS
   Phosphoenolpyruvate [cytosol] + D-Mannitol [extracellular] ⇌ Pyruvate [cytosol] + D-mannitol-1-phosphate [cytosol]
   Genes: 1185324_._3_._peg_._901

12. maltose transport via PEP:Pyr PTS
   Phosphoenolpyruvate [cytosol] + Maltose [extracellular] ⇌ Pyruvate [cytosol] + maltose-6-phosphate [cytosol]
   Genes: 1185324_._3_._peg_._901

13. sucrose transport via PEP:Pyr PTS
   Phosphoenolpyruvate [cytosol] + Sucrose [extracellular] ⇌ Pyruvate [cytosol] + 6-Phosphosucrose [cytosol]
   Genes: (1185324_._3_._peg_._1704 or 1185324_._3_._peg_._666) and (1185324_._3_._peg_._1704 or 1185324_._3_._peg_._666) and 1185324_._3_._peg_._901

14. Galactitol transport via PEP:Pyr PTS
   Phosphoenolpyruvate [cytosol] + Dulcose [extracellular] ⇌ Pyruvate [cytosol] + Galactitol 1-phosphate [cytosol]
   Genes: (1185324_._3_._peg_._1766 or 1185324_._3_._peg_._1847) and 1185324_._3_._peg_._901

15. N-Acetyl-D-glucosamine transport via PEP:Pyr PTS
   Phosphoenolpyruvate [cytosol] + N-Acetyl-D-glucosamine [extracellular] ⇌ Pyruvate [cytosol] + N-Acetyl-D-glucosamine 6-phosphate [cytosol]
   Genes: 1185324_._3_._peg_._901

16. arbutin transport via PEP:Pyr PTS
   Phosphoenolpyruvate [cytosol] + Ursin [extracellular] ⇌ Pyruvate [cytosol] + Arbutin-6P [cytosol]
   Genes: (1185324_._3_._peg_._1681 or 1185324_._3_._peg_._1830) and (1185324_._3_._peg_._1681 or 1185324_._3_._peg_._1830) and (1185324_._3_._peg_._1681 or 1185324_._3_._peg_._1830) and 1185324_._3_._peg_._901

17. Lactose transport via PEP:Pyr PTS
   Phosphoenolpyruvate [cytosol] + LACT [extracellular] ⇌ Pyruvate [cytosol] + Lactose-6-phosphate [cytosol]
   Genes: (1185324_._3_._peg_._1378 or 1185324_._3_._peg_._720) or (1185324_._3_._peg_._1377 or 1185324_._3_._peg_._721) or (1185324_._3_._peg_._1378 or 1185324_._3_._peg_._720)

18. D-sorbitol transport via PEP:Pyr PTS
   Phosphoenolpyruvate [cytosol] + Sorbitol [extracellular] ⇌ Pyruvate [cytosol] + Sorbitol 6-phosphate [cytosol]
   Genes: 1185324_._3_._peg_._901

19. D-mannose transport via PEP:Pyr PTS
   Phosphoenolpyruvate [cytosol] + D-Mannose [extracellular] ⇌ Pyruvate [cytosol] + D-mannose-6-phosphate [cytosol]
   Genes: 1185324_._3_._peg_._1719 or ((1185324_._3_._peg_._1182 or 1185324_._3_._peg_._1721) and (1185324_._3_._peg_._1182 or 1185324_._3_._peg_._1721 or 1185324_._3_._peg_._604) and 1185324_._3_._peg_._1720 and 1185324_._3_._peg_._901)

20. D-glucose transport via PEP:Pyr PTS
   D-Glucose [extracellular] + Phosphoenolpyruvate [cytosol] ⇌ Pyruvate [cytosol] + D-glucose-6-phosphate [cytosol]
   Genes: 1185324_._3_._peg_._901

21. trehalose transport via PEP:Pyr PTS
   Phosphoenolpyruvate [cytosol] + TRHL [extracellular] ⇌ Pyruvate [cytosol] + Trehalose 6-phosphate [cytosol]
   Genes: 1185324_._3_._peg_._585 and 1185324_._3_._peg_._585 and 1185324_._3_._peg_._901

22. cellobiose transport via PEP:Pyr PTS
   Phosphoenolpyruvate [cytosol] + CELB [extracellular] ⇌ Pyruvate [cytosol] + cellobiose 6-phoshate [cytosol]
   Genes: ((1185324_._3_._peg_._1165 or 1185324_._3_._peg_._1166 or 1185324_._3_._peg_._1278 or 1185324_._3_._peg_._1328 or 1185324_._3_._peg_._550 or 1185324_._3_._peg_._864 or 1185324_._3_._peg_._969) and 1185324_._3_._peg_._1333) or 1185324_._3_._peg_._865

23. Cadmium-translocating P-type ATPase, EC 3.6.3.3, 3.6.3.46, 3.A.3.-.-
   H2O [cytosol] + ATP [cytosol] + Cd2+ [cytosol] → ADP [cytosol] + Phosphate [cytosol] + H+ [cytosol] + Cd2+ [extracellular]
   Genes: 1185324_._3_._peg_._1157 or 1185324_._3_._peg_._1846 or 1185324_._3_._peg_._204

24. ATP phosphohydrolase (glycerol-3-phosphate-importing), EC 3.6.3.20, 7.6.2.j
   H2O [cytosol] + ATP [cytosol] + Glycerol-3-phosphate [extracellular] → ADP [cytosol] + Phosphate [cytosol] + H+ [cytosol] + Glycerol-3-phosphate [cytosol]
   Genes: 1185324_._3_._peg_._1657

25. H2Ot5
   H2O [cytosol] → H2O [extracellular]

26. oligopeptide-transporting ATPase, EC 3.6.3.23, 3.A.1.5.-
   H2O [cytosol] + ATP [cytosol] + Cys-Gly [extracellular] → ADP [cytosol] + Phosphate [cytosol] + H+ [cytosol] + Cys-Gly [cytosol]
   Genes: 1185324_._3_._peg_._410 or 1185324_._3_._peg_._408 or 1185324_._3_._peg_._411 or (1185324_._3_._peg_._1822 or 1185324_._3_._peg_._406 or 1185324_._3_._peg_._407 or 1185324_._3_._peg_._457)

27. arginine/ornithine antiporter
   L-Arginine [extracellular] + Ornithine [cytosol] ⇌ L-Arginine [cytosol] + Ornithine [extracellular]
   Genes: 1185324_._3_._peg_._567

28. oligopeptide-transporting ATPase, EC 3.6.3.23, 3.A.1.5.-
   H2O [cytosol] + ATP [cytosol] + Gly-Met [extracellular] → ADP [cytosol] + Phosphate [cytosol] + H+ [cytosol] + Gly-Met [cytosol]
   Genes: 1185324_._3_._peg_._410 or 1185324_._3_._peg_._408 or 1185324_._3_._peg_._411 or (1185324_._3_._peg_._1822 or 1185324_._3_._peg_._406 or 1185324_._3_._peg_._407 or 1185324_._3_._peg_._457)

29. phosphate-transporting ATPase, EC 3.6.3.27, 3.A.1.7.-, 7.3.2.1
   H2O [cytosol] + ATP [cytosol] + Phosphate [extracellular] ⇌ ADP [cytosol] + 2 Phosphate [cytosol] + H+ [cytosol]
   Genes: (1185324_._3_._peg_._569 or 1185324_._3_._peg_._570) and 1185324_._3_._peg_._571 and 1185324_._3_._peg_._572 and 1185324_._3_._peg_._573

30. nonpolar-amino-acid-transporting ATPase, EC 3.6.3.22
   H2O [cytosol] + ATP [cytosol] + L-Methionine [extracellular] → ADP [cytosol] + Phosphate [cytosol] + L-Methionine [cytosol] + H+ [cytosol]
   Genes: 1185324_._3_._peg_._341 and 1185324_._3_._peg_._343

31. cytochrome oxidase bo3 (ubiquinol-8: 2.5 protons)
   0.5 O2 [cytosol] + 2.5 H+ [cytosol] + Ubiquinol-8 [cytosol] → H2O [cytosol] + 2.5 H+ [extracellular] + Ubiquinone-8 [cytosol]
   Genes: 1185324_._3_._peg_._1758 and 1185324_._3_._peg_._1759

32. zinc transport via ABC system, EC 3.A.1.15.-, 7.2.2.s
   H2O [cytosol] + ATP [cytosol] + Zn2+ [extracellular] → ADP [cytosol] + Phosphate [cytosol] + Zn2+ [cytosol] + H+ [cytosol]
   Genes: 1185324_._3_._peg_._1232

33. oligopeptide-transporting ATPase, EC 3.6.3.23, 3.A.1.5.-
   H2O [cytosol] + ATP [cytosol] + ala-L-asp-L [extracellular] → ADP [cytosol] + Phosphate [cytosol] + H+ [cytosol] + ala-L-asp-L [cytosol]
   Genes: 1185324_._3_._peg_._410 or 1185324_._3_._peg_._408 or 1185324_._3_._peg_._411 or (1185324_._3_._peg_._1822 or 1185324_._3_._peg_._406 or 1185324_._3_._peg_._407 or 1185324_._3_._peg_._457)

34. Gly-Phe ABC transporters, EC 3.A.1.5.-
   H2O [cytosol] + ATP [cytosol] + Gly-Phe [extracellular] → ADP [cytosol] + Phosphate [cytosol] + H+ [cytosol] + Gly-Phe [cytosol]
   Genes: 1185324_._3_._peg_._410 or 1185324_._3_._peg_._408 or 1185324_._3_._peg_._411 or (1185324_._3_._peg_._1822 or 1185324_._3_._peg_._406 or 1185324_._3_._peg_._407 or 1185324_._3_._peg_._457)

35. D-serine transport via proton symport, EC 2.A.3.1.-
   H+ [extracellular] + D-Serine [extracellular] ⇌ H+ [cytosol] + D-Serine [cytosol]
   Genes: 1185324_._3_._peg_._1395 or 1185324_._3_._peg_._1818

36. 4-aminobutyrate/glutamate antiport
   L-Glutamate [extracellular] + GABA [cytosol] ⇌ L-Glutamate [cytosol] + GABA [extracellular]
   Genes: 1185324_._3_._peg_._1809

37. SERt2, EC 2.A.42.-.-
   L-Serine [extracellular] + H+ [extracellular] ⇌ L-Serine [cytosol] + H+ [cytosol]
   Genes: 1185324_._3_._peg_._1395 or 1185324_._3_._peg_._1818

38. D-methionine transport via ABC system, EC 7.4.2.j
   H2O [cytosol] + ATP [cytosol] + D-Methionine [extracellular] → ADP [cytosol] + Phosphate [cytosol] + H+ [cytosol] + D-Methionine [cytosol]
   Genes: 1185324_._3_._peg_._341 and 1185324_._3_._peg_._343

39. Butyro-betaine ABC transport
   H2O [cytosol] + ATP [cytosol] + Butyro-betaine [extracellular] → ADP [cytosol] + Phosphate [cytosol] + H+ [cytosol] + Butyro-betaine [cytosol]
   Genes: 1185324_._3_._peg_._540 and 1185324_._3_._peg_._540 and 1185324_._3_._peg_._541

40. Gly-Cys ABC transporters, EC 3.A.1.5.-
   H2O [cytosol] + ATP [cytosol] + Gly-Cys [extracellular] → ADP [cytosol] + Phosphate [cytosol] + H+ [cytosol] + Gly-Cys [cytosol]
   Genes: 1185324_._3_._peg_._410 or 1185324_._3_._peg_._408 or 1185324_._3_._peg_._411 or (1185324_._3_._peg_._1822 or 1185324_._3_._peg_._406 or 1185324_._3_._peg_._407 or 1185324_._3_._peg_._457)

41. Xanthine ion-coupled transport, EC 2.A.40.-.-
   H+ [extracellular] + XAN [extracellular] ⇌ H+ [cytosol] + XAN [cytosol]
   Genes: 1185324_._3_._peg_._832

42. oligopeptide-transporting ATPase, EC 3.6.3.23, 3.A.1.5.-
   H2O [cytosol] + ATP [cytosol] + Gly-Gln [extracellular] → ADP [cytosol] + Phosphate [cytosol] + H+ [cytosol] + Gly-Gln [cytosol]
   Genes: 1185324_._3_._peg_._410 or 1185324_._3_._peg_._408 or 1185324_._3_._peg_._411 or (1185324_._3_._peg_._1822 or 1185324_._3_._peg_._406 or 1185324_._3_._peg_._407 or 1185324_._3_._peg_._457)

43. riboflavin transport in via proton symport
   H+ [extracellular] + Riboflavin [extracellular] ⇌ H+ [cytosol] + Riboflavin [cytosol]
   Genes: 1185324_._3_._peg_._296

44. D-alanine transport via proton symport, EC 2.A.3.1.-
   H+ [extracellular] + D-Alanine [extracellular] ⇌ H+ [cytosol] + D-Alanine [cytosol]
   Genes: (1185324_._3_._peg_._1395 or 1185324_._3_._peg_._1818) or (1185324_._3_._peg_._1395 or 1185324_._3_._peg_._1818)

45. Na+/malate symporter
   L-Malate [extracellular] + Na+ [extracellular] ⇌ L-Malate [cytosol] + Na+ [cytosol]
   Genes: 1185324_._3_._peg_._1383

46. Maltose permease MAL31, EC 2.A.56.-.-
   H+ [extracellular] + L-Malate [extracellular] ⇌ H+ [cytosol] + L-Malate [cytosol]
   Genes: 1185324_._3_._peg_._1383

47. Glycine betaine transport via ABC system, EC 3.A.1.12.-
   H2O [cytosol] + ATP [cytosol] + BET [extracellular] → ADP [cytosol] + Phosphate [cytosol] + H+ [cytosol] + BET [cytosol]
   Genes: (1185324_._3_._peg_._540 and 1185324_._3_._peg_._540 and 1185324_._3_._peg_._541) or 1185324_._3_._peg_._541

48. Gly-Try ABC transporters, EC 3.A.1.5.-
   H2O [cytosol] + ATP [cytosol] + Gly-Tyr [extracellular] → ADP [cytosol] + Phosphate [cytosol] + H+ [cytosol] + Gly-Tyr [cytosol]
   Genes: 1185324_._3_._peg_._410 or 1185324_._3_._peg_._408 or 1185324_._3_._peg_._411 or (1185324_._3_._peg_._1822 or 1185324_._3_._peg_._406 or 1185324_._3_._peg_._407 or 1185324_._3_._peg_._457)

49. ATP phosphohydrolase (ferric-ion-transporting), EC 3.6.3.30, 7.2.2.e
   H2O [cytosol] + ATP [cytosol] + fe3 [extracellular] → ADP [cytosol] + Phosphate [cytosol] + H+ [cytosol] + fe3 [cytosol]

50. Proton sodium antiport
   H+ [cytosol] + Na+ [extracellular] ⇌ H+ [extracellular] + Na+ [cytosol]
   Genes: 1185324_._3_._peg_._1775 or 1185324_._3_._peg_._1775

51. cobalt transport in/out via permease (no H+)
   Co2+ [cytosol] ⇌ Co2+ [extracellular]
   Genes: 1185324_._3_._peg_._1125

52. arsenobetaine transport in via ABC system
   H2O [cytosol] + ATP [cytosol] + ARSENOBETAINE [extracellular] → ADP [cytosol] + Phosphate [cytosol] + H+ [cytosol] + ARSENOBETAINE [cytosol]
   Genes: 1185324_._3_._peg_._540 and 1185324_._3_._peg_._540 and 1185324_._3_._peg_._541

53. L-methionine S-oxide transport via ABC system
   H2O [cytosol] + ATP [cytosol] + L-Methionine S-oxide [extracellular] → ADP [cytosol] + Phosphate [cytosol] + H+ [cytosol] + L-Methionine S-oxide [cytosol]
   Genes: 1185324_._3_._peg_._341 and 1185324_._3_._peg_._343

54. Transport of a-ketoglutarate, extracellular, EC 2.A.1.6.-
   2-Oxoglutarate [extracellular] + H+ [extracellular] ⇌ 2-Oxoglutarate [cytosol] + H+ [cytosol]
   Genes: 1185324_._3_._peg_._1383

55. Mercury (Hg+2) ABC transporter
   H2O [cytosol] + ATP [cytosol] + Hg2+ [cytosol] → ADP [cytosol] + Phosphate [cytosol] + H+ [cytosol] + Hg2+ [extracellular]
   Genes: 1185324_._3_._peg_._1157 or 1185324_._3_._peg_._1846 or 1185324_._3_._peg_._204

56. oligopeptide-transporting ATPase, EC 3.6.3.23, 3.A.1.5.-
   H2O [cytosol] + ATP [cytosol] + Ala-Leu [extracellular] → ADP [cytosol] + Phosphate [cytosol] + H+ [cytosol] + Ala-Leu [cytosol]
   Genes: 1185324_._3_._peg_._410 or 1185324_._3_._peg_._408 or 1185324_._3_._peg_._411 or (1185324_._3_._peg_._1822 or 1185324_._3_._peg_._406 or 1185324_._3_._peg_._407 or 1185324_._3_._peg_._457)

57. oligopeptide-transporting ATPase, EC 3.6.3.23
   H2O [cytosol] + ATP [cytosol] + gly-asp-L [extracellular] → ADP [cytosol] + Phosphate [cytosol] + H+ [cytosol] + gly-asp-L [cytosol]
   Genes: 1185324_._3_._peg_._410 or 1185324_._3_._peg_._408 or 1185324_._3_._peg_._411 or (1185324_._3_._peg_._1822 or 1185324_._3_._peg_._406 or 1185324_._3_._peg_._407 or 1185324_._3_._peg_._457)

58. cytochrome oxidase bd (menaquinol-8: 2 protons)
   0.5 O2 [cytosol] + 2 H+ [cytosol] + Menaquinol 8 [cytosol] → H2O [cytosol] + 2 H+ [extracellular] + Menaquinone 8 [cytosol]
   Genes: 1185324_._3_._peg_._1759 or 1185324_._3_._peg_._1758

59. monosaccharide-transporting ATPase, EC 3.6.3.17
   H2O [cytosol] + ATP [cytosol] + D-Ribose [extracellular] → ADP [cytosol] + Phosphate [cytosol] + H+ [cytosol] + D-Ribose [cytosol]
   Genes: 1185324_._3_._peg_._82

60. Hypoxanthine ion-coupled transport
   H+ [extracellular] + HYXN [extracellular] ⇌ H+ [cytosol] + HYXN [cytosol]
   Genes: 1185324_._3_._peg_._1168 or 1185324_._3_._peg_._1170 or 1185324_._3_._peg_._1172

61. Crotono-betaine ABC transport
   H2O [cytosol] + ATP [cytosol] + crotonobetaine [extracellular] → ADP [cytosol] + Phosphate [cytosol] + H+ [cytosol] + crotonobetaine [cytosol]
   Genes: 1185324_._3_._peg_._540 and 1185324_._3_._peg_._540 and 1185324_._3_._peg_._541

62. Dipeptide transport via ABC system (gly-pro-L), EC 3.A.1.5.-
   H2O [cytosol] + ATP [cytosol] + gly-pro-L [extracellular] → ADP [cytosol] + Phosphate [cytosol] + H+ [cytosol] + gly-pro-L [cytosol]
   Genes: 1185324_._3_._peg_._410 or 1185324_._3_._peg_._408 or 1185324_._3_._peg_._411 or (1185324_._3_._peg_._1822 or 1185324_._3_._peg_._406 or 1185324_._3_._peg_._407 or 1185324_._3_._peg_._457)

63. Gly-Leu ABC transporters, EC 3.A.1.5.-
   H2O [cytosol] + ATP [cytosol] + Gly-Leu [extracellular] → ADP [cytosol] + Phosphate [cytosol] + H+ [cytosol] + Gly-Leu [cytosol]
   Genes: 1185324_._3_._peg_._410 or 1185324_._3_._peg_._408 or 1185324_._3_._peg_._411 or (1185324_._3_._peg_._1822 or 1185324_._3_._peg_._406 or 1185324_._3_._peg_._407 or 1185324_._3_._peg_._457)

64. O2 transport via diffusion
   O2 [extracellular] ⇌ O2 [cytosol]

65. Dipeptide transport via ABC system (gly-glu)
   H2O [cytosol] + ATP [cytosol] + gly-glu-L [extracellular] → ADP [cytosol] + Phosphate [cytosol] + H+ [cytosol] + gly-glu-L [cytosol]
   Genes: 1185324_._3_._peg_._410 or 1185324_._3_._peg_._408 or 1185324_._3_._peg_._411 or (1185324_._3_._peg_._1822 or 1185324_._3_._peg_._406 or 1185324_._3_._peg_._407 or 1185324_._3_._peg_._457)

66. oligopeptide-transporting ATPase, EC 3.6.3.23, 3.A.1.5.-
   H2O [cytosol] + ATP [cytosol] + Ala-Gln [extracellular] → ADP [cytosol] + Phosphate [cytosol] + H+ [cytosol] + Ala-Gln [cytosol]
   Genes: 1185324_._3_._peg_._410 or 1185324_._3_._peg_._408 or 1185324_._3_._peg_._411 or (1185324_._3_._peg_._1822 or 1185324_._3_._peg_._406 or 1185324_._3_._peg_._407 or 1185324_._3_._peg_._457)

67. Uracil permease, EC 2.A.40.-.-
   H+ [extracellular] + Uracil [extracellular] ⇌ H+ [cytosol] + Uracil [cytosol]
   Genes: 1185324_._3_._peg_._1367

68. Dipeptide transport via ABC system (met-ala), EC 3.A.1.5.-
   H2O [cytosol] + ATP [cytosol] + met-L-ala-L [extracellular] → ADP [cytosol] + Phosphate [cytosol] + H+ [cytosol] + met-L-ala-L [cytosol]
   Genes: 1185324_._3_._peg_._410 or 1185324_._3_._peg_._408 or 1185324_._3_._peg_._411 or (1185324_._3_._peg_._1822 or 1185324_._3_._peg_._406 or 1185324_._3_._peg_._407 or 1185324_._3_._peg_._457)

69. Dipeptide transport via ABC system (gly-asn), EC 3.A.1.5.-
   H2O [cytosol] + ATP [cytosol] + gly-asn-L [extracellular] → ADP [cytosol] + Phosphate [cytosol] + H+ [cytosol] + gly-asn-L [cytosol]
   Genes: 1185324_._3_._peg_._410 or 1185324_._3_._peg_._408 or 1185324_._3_._peg_._411 or (1185324_._3_._peg_._1822 or 1185324_._3_._peg_._406 or 1185324_._3_._peg_._407 or 1185324_._3_._peg_._457)

70. Potassium uptake, EC 1.A.1.-.-
   K+ [extracellular] ⇌ K+ [cytosol]
   Genes: 1185324_._3_._peg_._631

71. oligopeptide-transporting ATPase, EC 3.6.3.23, 3.A.1.5.-
   H2O [cytosol] + ATP [cytosol] + Ala-His [extracellular] → ADP [cytosol] + Phosphate [cytosol] + H+ [cytosol] + Ala-His [cytosol]
   Genes: 1185324_._3_._peg_._410 or 1185324_._3_._peg_._408 or 1185324_._3_._peg_._411 or (1185324_._3_._peg_._1822 or 1185324_._3_._peg_._406 or 1185324_._3_._peg_._407 or 1185324_._3_._peg_._457)

72. thiamine transport via ABC system, EC 7.6.2.p
   H2O [cytosol] + ATP [cytosol] + Thiamin [extracellular] → ADP [cytosol] + Phosphate [cytosol] + H+ [cytosol] + Thiamin [cytosol]
   Genes: 1185324_._3_._peg_._1429

73. CO2 transporter via diffusion
   CO2 [extracellular] ⇌ CO2 [cytosol]

74. Pantothenate sodium symporter
   PAN [extracellular] + Na+ [extracellular] → PAN [cytosol] + Na+ [cytosol]

75. L-valine transport in via proton symport
   H+ [extracellular] + L-Valine [extracellular] → H+ [cytosol] + L-Valine [cytosol]

76. NMN permease
   Nicotinamide ribonucleotide [extracellular] → Nicotinamide ribonucleotide [cytosol]

77. NADH dehydrogenase (demethylmenaquinone-8 & 2.8 protons), EC 1.6.5.3
   NAD [cytosol] + 2.8 H+ [extracellular] + 2-Demethylmenaquinol 8 [cytosol] → NADH [cytosol] + 3.8 H+ [cytosol] + 2-Demethylmenaquinone 8 [cytosol]

78. chlorideion transport out via diffusion
   Cl- [extracellular] → Cl- [cytosol]

79. Branched chain amino acid:H+ symporter (Isoleucine)
   H+ [extracellular] + L-Isoleucine [extracellular] → H+ [cytosol] + L-Isoleucine [cytosol]

80. Heme transport via ABC system
   H2O [cytosol] + ATP [cytosol] + Heme [extracellular] → ADP [cytosol] + Phosphate [cytosol] + Heme [cytosol] + H+ [cytosol]

81. Menaquinone transport
   Menaquinone 7 [extracellular] → Menaquinone 7 [cytosol]

82. L-tryptophan transport in via proton symport, EC 2.A.3.1.-
   L-Tryptophan [extracellular] + H+ [extracellular] → L-Tryptophan [cytosol] + H+ [cytosol]

83. sulfate transport in via proton symport, EC 2.A.53.-.-
   Sulfate [extracellular] + H+ [extracellular] → Sulfate [cytosol] + H+ [cytosol]

84. M-diaminopimelic acid ABC transport, EC 7.4.2.-
   H2O [cytosol] + ATP [cytosol] + meso-2,6-Diaminopimelate [extracellular] → ADP [cytosol] + Phosphate [cytosol] + H+ [cytosol] + meso-2,6-Diaminopimelate [cytosol]

85. Octadecanoate transport via proton symport
   H+ [extracellular] + ocdca [extracellular] → H+ [cytosol] + ocdca [cytosol]

86. folate transport via proton simport
   H+ [extracellular] + Folate [extracellular] → H+ [cytosol] + Folate [cytosol]

87. putrescine transport via ABC system, EC 3.6.3.31
   H2O [cytosol] + ATP [cytosol] + Putrescine [extracellular] → ADP [cytosol] + Phosphate [cytosol] + H+ [cytosol] + Putrescine [cytosol]

88. spermidine transport via ABC system, EC 3.6.3.31
   H2O [cytosol] + ATP [cytosol] + Spermidine [extracellular] → ADP [cytosol] + Phosphate [cytosol] + H+ [cytosol] + Spermidine [cytosol]

89. manganese transport in via proton symport, EC 2.A.55.-.-
   Mn2+ [extracellular] + H+ [extracellular] → Mn2+ [cytosol] + H+ [cytosol]

90. calcium transport in/out via proton antiporter, EC 2.A.19.-.-
   Ca2+ [extracellular] + H+ [cytosol] → Ca2+ [cytosol] + H+ [extracellular]

91. L-lysine reversible transport via proton symport
   L-Lysine [extracellular] + H+ [extracellular] → L-Lysine [cytosol] + H+ [cytosol]

92. ARGt2
   L-Arginine [extracellular] + H+ [extracellular] → L-Arginine [cytosol] + H+ [cytosol]

93. Copper transport via ABC system
   H2O [cytosol] + ATP [cytosol] + Cu2+ [extracellular] → ADP [cytosol] + Phosphate [cytosol] + Cu2+ [cytosol] + H+ [cytosol]
   Genes: 1185324_._3_._peg_._1157 or 1185324_._3_._peg_._1846 or 1185324_._3_._peg_._204

94. Copper-transporting ATPase, EC 3.6.3.-, 3.6.3.4, 3.A.3.-.-
   H2O [cytosol] + ATP [cytosol] + Cu2+ [cytosol] → ADP [cytosol] + Phosphate [cytosol] + Cu2+ [extracellular] + H+ [cytosol]
   Genes: 1185324_._3_._peg_._1157 or 1185324_._3_._peg_._1846 or 1185324_._3_._peg_._204

95. Mg2+-importing ATPase, EC 3.6.3.2, 7.2.2.m
   H2O [cytosol] + ATP [cytosol] + Mg [extracellular] → ADP [cytosol] + Phosphate [cytosol] + H+ [cytosol] + Mg [cytosol]

96. magnesium transport in/out via permease (no H+), EC 1.A.35.-.-
   Mg [cytosol] ⇌ Mg [extracellular]
   Genes: 1185324_._3_._peg_._1125

Genes: 1185324_._3_._peg_._1759, 1185324_._3_._peg_._341, 1185324_._3_._peg_._343, 1185324_._3_._peg_._1157, 1185324_._3_._peg_._1846, 1185324_._3_._peg_._204, 1185324_._3_._peg_._1395, 1185324_._3_._peg_._1818, 1185324_._3_._peg_._410, 1185324_._3_._peg_._408, 1185324_._3_._peg_._411, 1185324_._3_._peg_._1822, 1185324_._3_._peg_._406, 1185324_._3_._peg_._407, 1185324_._3_._peg_._457, 1185324_._3_._peg_._1681, 1185324_._3_._peg_._1830, 1185324_._3_._peg_._901, 1185324_._3_._peg_._1226, 1185324_._3_._peg_._1657, 1185324_._3_._peg_._567, 1185324_._3_._peg_._569, 1185324_._3_._peg_._570, 1185324_._3_._peg_._571, 1185324_._3_._peg_._572, 1185324_._3_._peg_._573, 1185324_._3_._peg_._1758, 1185324_._3_._peg_._1232, 1185324_._3_._peg_._1704, 1185324_._3_._peg_._666, 1185324_._3_._peg_._1766, 1185324_._3_._peg_._1847, 1185324_._3_._peg_._1809, 1185324_._3_._peg_._540, 1185324_._3_._peg_._541, 1185324_._3_._peg_._1378, 1185324_._3_._peg_._720, 1185324_._3_._peg_._1377, 1185324_._3_._peg_._721, 1185324_._3_._peg_._832, 1185324_._3_._peg_._296, 1185324_._3_._peg_._1383, 1185324_._3_._peg_._1719, 1185324_._3_._peg_._1182, 1185324_._3_._peg_._1721, 1185324_._3_._peg_._604, 1185324_._3_._peg_._1720, 1185324_._3_._peg_._1775, 1185324_._3_._peg_._1125, 1185324_._3_._peg_._585, 1185324_._3_._peg_._82, 1185324_._3_._peg_._1168, 1185324_._3_._peg_._1170, 1185324_._3_._peg_._1172, 1185324_._3_._peg_._1367, 1185324_._3_._peg_._631, 1185324_._3_._peg_._1429, 1185324_._3_._peg_._1165, 1185324_._3_._peg_._1166, 1185324_._3_._peg_._1278, 1185324_._3_._peg_._1328, 1185324_._3_._peg_._550, 1185324_._3_._peg_._864, 1185324_._3_._peg_._969, 1185324_._3_._peg_._1333, 1185324_._3_._peg_._865